genome-scale metabolic model for Pseudomonas aeruginosa PAO1 (medeirosfilho1/Integration-paeruginosa): Terpenoid backbone biosynthesis
Organism: Pseudomonas aeruginosa PAO1
17 reactions and 8 genes.

1. CTP: 2-C-Methyl-D-erythritol 4-phosphate cytidylyltransferase, EC 2.7.7.60
   PPi + 4--cytidine5-diphospho-2-C-methyl-D-erythritol <-> CTP + 2-C-methyl-D-erythritol4-phosphate  (cytosol)
   Genes: ygbP [PA3633]
   Note: PROTEIN_ASSOCIATION: YgbP
PROTEIN_CLASS: 2.7.7.60
SOURCE: iMO1056|Opt208964
DGR: 1.07
DGR_ERROR: 0.75
KEGG: R05633
METACYC: 2.7.7.60-RXN.c
BIGG: MEPCT
IMO1056: MEPCT
KEGG_PATHWAY: Terpenoid backbone biosynthesis
METACYC_PATHWAY: Biosynthesis|Cofactor-Biosynthesis|DITERPENOID-SYN|GGPP-Biosynthesis|NONMEVIPP-PWY|Other-biosynthesis|PWY-5121|PWY-6270|Polyprenyl-Biosynthesis|SECONDARY-METABOLITE-BIOSYNTHESIS|Terpenoid-Biosynthesis
MODELSEED_PATHWAY: Scenario:Isoprenoid Biosynthesis/AcetylCoA and AcetoacetylCoA to IsopentenylPP;Scenario:Isoprenoid Biosynthesis/GeranylPP and IsopentenylPP to Farnesyl

2. 1-Deoxy-D-xylulose-5-phosphate isomeroreductase, EC 1.1.1.267
   NADPH + H+ + 1-deoxy-D-xylulose5-phosphate <-> NADP + 2-C-methyl-D-erythritol4-phosphate  (cytosol)
   Genes: dxr [PA3650]
   Note: PROTEIN_ASSOCIATION: Dxr
PROTEIN_CLASS: 1.1.1.267
SOURCE: Opt208964
DGR: 5.18
DGR_ERROR: 1.12
KEGG: R05688
METACYC: DXPREDISOM-RXN.c
BIGG: DXPRI|DXPRIi
IMO1056: null
KEGG_PATHWAY: Terpenoid backbone biosynthesis
METACYC_PATHWAY: Biosynthesis|Cofactor-Biosynthesis|DITERPENOID-SYN|GGPP-Biosynthesis|NONMEVIPP-PWY|Other-biosynthesis|PWY-5121|PWY-6270|Polyprenyl-Biosynthesis|SECONDARY-METABOLITE-BIOSYNTHESIS|Terpenoid-Biosynthesis
MODELSEED_PATHWAY: Scenario:Isoprenoid Biosynthesis/AcetylCoA and AcetoacetylCoA to IsopentenylPP;Scenario:Isoprenoid Biosynthesis/GeranylPP and IsopentenylPP to Farnesyl

3. ATP: 4-(Cytidine 5'-diphospho)-2-C-methyl-D-erythritol, EC 2.7.1.148
   ATP + 4--cytidine5-diphospho-2-C-methyl-D-erythritol -> ADP + 2-phospho-4--cytidine5-diphospho-2-C-methyl-D-erythritol  (cytosol)
   Genes: ipk [PA4669]
   Note: PROTEIN_ASSOCIATION: Ipk
PROTEIN_CLASS: 2.7.1.148
SOURCE: iMO1056|Opt208964
DGR: -14.03
DGR_ERROR: 0.24
KEGG: R05634
METACYC: 2.7.1.148-RXN.c
BIGG: CDPMEK
IMO1056: CDPMEK
KEGG_PATHWAY: Terpenoid backbone biosynthesis
METACYC_PATHWAY: Biosynthesis|Cofactor-Biosynthesis|DITERPENOID-SYN|GGPP-Biosynthesis|NONMEVIPP-PWY|Other-biosynthesis|PWY-5121|PWY-6270|Polyprenyl-Biosynthesis|SECONDARY-METABOLITE-BIOSYNTHESIS|Terpenoid-Biosynthesis
MODELSEED_PATHWAY: Scenario:Isoprenoid Biosynthesis/AcetylCoA and AcetoacetylCoA to IsopentenylPP;Scenario:Isoprenoid Biosynthesis/GeranylPP and IsopentenylPP to Far

4. 2-Phospho-4-(cytidine 5'-diphospho)-2-C-methyl-D-erythritol, EC 4.6.1.12
   CMP + 2-C-methyl-D-erythritol2-4-cyclodiphosphate <-> 2-phospho-4--cytidine5-diphospho-2-C-methyl-D-erythritol  (cytosol)
   Genes: ygbB [PA3627]
   Note: PROTEIN_ASSOCIATION: YgbB
PROTEIN_CLASS: 4.6.1.12
SOURCE: iMO1056|Opt208964
DGR: 26.77
DGR_ERROR: 2.26
KEGG: R05637
METACYC: RXN0-302.c
BIGG: MECDPS
IMO1056: MECDPS
KEGG_PATHWAY: Terpenoid backbone biosynthesis
METACYC_PATHWAY: Biosynthesis|Cofactor-Biosynthesis|DITERPENOID-SYN|GGPP-Biosynthesis|NONMEVIPP-PWY|Other-biosynthesis|PWY-5121|PWY-6270|Polyprenyl-Biosynthesis|SECONDARY-METABOLITE-BIOSYNTHESIS|Terpenoid-Biosynthesis
MODELSEED_PATHWAY: Scenario:Isoprenoid Biosynthesis/AcetylCoA and AcetoacetylCoA to IsopentenylPP;Scenario:Isoprenoid Biosynthesis/GeranylPP and IsopentenylPP to FarnesylP

5. MECDPDH
   NADH + H+ + 2-C-methyl-D-erythritol2-4-cyclodiphosphate -> H2O + NAD + 1-Hydroxy-2-methyl-2-butenyl 4-diphosphate  (cytosol)
   Genes: gcpE [PA3803]
   Note: PROTEIN_ASSOCIATION: GcpE
PROTEIN_CLASS: null
SOURCE: Opt208964
DGR: -41.4
DGR_ERROR: 2.55
KEGG: null
METACYC: null
BIGG: MECDPDH2
IMO1056: null
KEGG_PATHWAY: null
METACYC_PATHWAY: null
MODELSEED_PATHWAY: null
REFERENCES: null

6. Dimethylallyl-diphosphate:isopentenyl-diphosphate, EC 2.5.1.1
   Isopentenyldiphosphate + DMAPP -> PPi + Geranyldiphosphate  (cytosol)
   Genes: ispA [PA4043]
   Note: PROTEIN_ASSOCIATION: IspA
PROTEIN_CLASS: 2.5.1.1
SOURCE: Opt208964
DGR: 195
DGR_ERROR: 0.7
KEGG: R01658
METACYC: GPPSYN-RXN.c
BIGG: DMATT
IMO1056: DMATT
KEGG_PATHWAY: Terpenoid backbone biosynthesis
METACYC_PATHWAY: All-Trans-Farnesyl-PP-Biosynthesis|Biosynthesis|Cell-Structure-Biosynthesis|Cell-Wall-Biosynthesis|Cofactor-Biosynthesis|DITERPENOID-SYN|ERGOSTEROL-SYN-PWY|Energy-Metabolism|GGPP-Biosynthesis|Lipid-Biosynthesis|POLYISOPRENSYN-PWY|PWY-5121|PWY-5122|PWY-5123|PWY-5910|PWY-6146|PWY-6383|PWY-6404|PWY-6859|PWY66-5|Polyprenyl-Biosynthesis|SECONDARY-METABOLITE-BIOSYNTHESIS|Sterol-Biosynthe

7. Geranyl-diphosphate:isopentenyl-diphosphate geranyltrans-transferase, EC 2.5.1.10
   Isopentenyldiphosphate + Geranyldiphosphate -> PPi + Farnesyldiphosphate  (cytosol)
   Genes: ispA [PA4043]
   Note: PROTEIN_ASSOCIATION: IspA
PROTEIN_CLASS: 2.5.1.1
SOURCE: iMO1056|Opt208964
DGR: -22.53
DGR_ERROR: 0.67
KEGG: R02003
METACYC: FPPSYN-RXN.c
BIGG: GRTT
IMO1056: GRTT
KEGG_PATHWAY: Terpenoid backbone biosynthesis
METACYC_PATHWAY: All-Trans-Farnesyl-PP-Biosynthesis|Biosynthesis|Cofactor-Biosynthesis|DITERPENOID-SYN|ERGOSTEROL-SYN-PWY|Energy-Metabolism|GGPP-Biosynthesis|Lipid-Biosynthesis|MONOTERPENOID-SYN|POLYISOPRENSYN-PWY|PWY-5121|PWY-5123|PWY-5910|PWY-6146|PWY-6859|PWY2OL-4|PWY66-5|Polyprenyl-Biosynthesis|SECONDARY-METABOLITE-BIOSYNTHESIS|Sterol-Biosynthesis|Terpenoid-Biosynthesis
MODELSEED_PATH

8. trans,trans-Farnesyl-diphosphate:isopentenyl-diphosphate, EC 2.5.1.29
   Isopentenyldiphosphate + Farnesyldiphosphate -> PPi + Geranylgeranyl diphosphate  (cytosol)
   Genes: ispA [PA4043]
   Note: PROTEIN_ASSOCIATION: IspA
PROTEIN_CLASS: 2.5.1.1
SOURCE: Opt208964
DGR: -22.53
DGR_ERROR: 0.67
KEGG: R02061
METACYC: OPPSYN-RXN.c.plantexp.FARNESYL-PP_GERANYLGERANYL-PP
BIGG: FRTT
IMO1056: null
KEGG_PATHWAY: Terpenoid backbone biosynthesis
METACYC_PATHWAY: Biosynthesis|Cofactor-Biosynthesis|DITERPENOID-SYN|GGPP-Biosynthesis|PWY-5120|PWY-5121|PWY-5863|PWY-5910|PWY-6146|PWY-6659|PWY-6691|Phylloquinone-Biosynthesis|Polyprenyl-Biosynthesis|Quinone-Biosynthesis|SECONDARY-METABOLITE-BIOSYNTHESIS|Terpenoid-Biosynthesis
MODELSEED_PATHWAY: null
REFERENCES: null

9. GGTT, EC 2.5.1.81
   Isopentenyldiphosphate + Geranylgeranyl diphosphate -> PPi + pendp  (cytosol)
   Genes: ispA [PA4043]
   Note: PROTEIN_ASSOCIATION: IspA
PROTEIN_CLASS: 2.5.1.81
SOURCE: Opt208964
DGR: -22.53
DGR_ERROR: 0.67
KEGG: R07475
METACYC: RXN-8813.c
BIGG: GGTT
IMO1056: null
KEGG_PATHWAY: null
METACYC_PATHWAY: null
MODELSEED_PATHWAY: null
REFERENCES: null

10. PPTT, EC 2.5.1.-, 2.5.1.33
   Isopentenyldiphosphate + pendp -> PPi + all-trans-Hexaprenyl diphosphate  (cytosol)
   Genes: ispA [PA4043]
   Note: PROTEIN_ASSOCIATION: IspA
PROTEIN_CLASS: 2.5.1.-
SOURCE: Opt208964
DGR: -22.53
DGR_ERROR: 0.67
KEGG: R05613
METACYC: null
BIGG: PPTT
IMO1056: null
KEGG_PATHWAY: null
METACYC_PATHWAY: null
MODELSEED_PATHWAY: null
REFERENCES: null

11. trans-hexaprenyltranstransferase, EC 2.5.1.-, 2.5.1.30
   Isopentenyldiphosphate + all-trans-Hexaprenyl diphosphate -> PPi + all-trans-Heptaprenyl diphosphate  (cytosol)
   Genes: ispA [PA4043]
   Note: PROTEIN_ASSOCIATION: IspA
PROTEIN_CLASS: 2.5.1.30
SOURCE: Opt208964
DGR: -22.53
DGR_ERROR: 0.67
KEGG: R05612
METACYC: null
BIGG: HEXTT
IMO1056: null
KEGG_PATHWAY: null
METACYC_PATHWAY: null
MODELSEED_PATHWAY: null
REFERENCES: null

12. Farnesyl diphosphate:Isopentenyl diphosphate farnesyl transferase, EC 2.5.1.-
   Isopentenyldiphosphate + Farnesyldiphosphate -> PPi + trans,trans,cis-Geranylgeranyl diphosphate  (cytosol)
   Genes: uppS [PA3652]
   Note: PROTEIN_ASSOCIATION: UppS
PROTEIN_CLASS: 2.5.1.31
SOURCE: Opt208964
DGR: -22.53
DGR_ERROR: 0.67
KEGG: R05555
METACYC: RXN0-5180.c
BIGG: null
IMO1056: null
KEGG_PATHWAY: null
METACYC_PATHWAY: null
MODELSEED_PATHWAY: Scenario:Isoprenoid Biosynthesis/AcetylCoA and AcetoacetylCoA to IsopentenylPP;Scenario:Isoprenoid Biosynthesis/GeranylPP and IsopentenylPP to FarnesylPP;Scenario:Isoprenoid Biosynthesis/AcetylCoA to AcetoacetylCoA;Scenario:Isoprenoid Biosynthesis/Pyruvate and Glyceraldehyde3P to DimethylallylPP;Scenario:Isoprenoid Biosynthesis/IsopentenylPP to DimethylallylPP;Scenario:Isoprenoid Bi

13. di-trans,poly-cis-Decaprenyl-diphosphate:isopentenyl-diphosphate, EC 2.5.1.31
   7 Isopentenyldiphosphate + trans,trans,cis-Geranylgeranyl diphosphate -> 7 PPi + Bactoprenyl diphosphate  (cytosol)
   Genes: uppS [PA3652]
   Note: PROTEIN_ASSOCIATION: UppS
PROTEIN_CLASS: 2.5.1.31
SOURCE: Opt208964
DGR: -180.24
DGR_ERROR: 5.34
KEGG: R06447
METACYC: RXN-8999.c
BIGG: IPDPUPT|UDCPDPS
IMO1056: null
KEGG_PATHWAY: Terpenoid backbone biosynthesis
METACYC_PATHWAY: Biosynthesis|Cofactor-Biosynthesis|POLYISOPRENSYN-PWY|PWY-5785|Polyprenyl-Biosynthesis
MODELSEED_PATHWAY: Scenario:Isoprenoid Biosynthesis/AcetylCoA and AcetoacetylCoA to IsopentenylPP;Scenario:Isoprenoid Biosynthesis/GeranylPP and IsopentenylPP to FarnesylPP;Scenario:Isoprenoid Biosynthesis/AcetylCoA to AcetoacetylCoA;Scenario:Isoprenoid Biosynthesis/Pyruvate and Glyc

14. Octaprenyl pyrophosphate synthase, EC 2.5.1.90
   5 Isopentenyldiphosphate + Farnesyldiphosphate -> 5 PPi + Farnesylfarnesylgeraniol  (cytosol)
   Genes: ispB [PA4569]
   Note: PROTEIN_ASSOCIATION: IspB
PROTEIN_CLASS: 2.5.1.90
SOURCE: iMO1056
DGR: -112.65
DGR_ERROR: 3.34
KEGG: R09248
METACYC: null
BIGG: OCTDPS
IMO1056: OCTDPS
KEGG_PATHWAY: Terpenoid backbone biosynthesis
METACYC_PATHWAY: null
MODELSEED_PATHWAY: null
REFERENCES: null

15. rxn12008, EC 2.5.1.-
   PPi + Farnesylfarnesylgeraniol -> Isopentenyldiphosphate + all-trans-Heptaprenyl diphosphate  (cytosol)
   Genes: ispA [PA4043]
   Note: PROTEIN_ASSOCIATION: IspA
PROTEIN_CLASS: 2.5.1.1
SOURCE: Opt208964
DGR: 22.53
DGR_ERROR: 0.67
KEGG: R05611
METACYC: null
BIGG: HEPTT
IMO1056: null
KEGG_PATHWAY: null
METACYC_PATHWAY: null
MODELSEED_PATHWAY: null
REFERENCES: null

16. di-trans,poly-cis-decaprenyl-diphosphate:isopentenyl-diphosphate, EC 2.5.1.-, 2.5.1.31
   Isopentenyldiphosphate + all trans Decaprenyl diphosphate -> PPi + Bactoprenyl diphosphate  (cytosol)
   Genes: uppS [PA3652]
   Note: PROTEIN_ASSOCIATION: UppS
PROTEIN_CLASS: 2.5.1.31
SOURCE: iMO1056
DGR: -22.53
DGR_ERROR: 0.67
KEGG: R07269
METACYC: null
BIGG: null
IMO1056: UDPDPS
KEGG_PATHWAY: null
METACYC_PATHWAY: null
MODELSEED_PATHWAY: null
REFERENCES: null

17. dimethylallyltranstransferase
   Isopentenyldiphosphate + DMPP -> PPi + Geranyldiphosphate  (cytosol)
   Genes: ispA [PA4043]
   Note: PROTEIN_ASSOCIATION: IspA
PROTEIN_CLASS: 2.5.1.1
SOURCE: iMO1056
DGR: null
DGR_ERROR: 2
KEGG: null
METACYC: null
BIGG: null
IMO1056: DMATT
KEGG_PATHWAY: null
METACYC_PATHWAY: null
MODELSEED_PATHWAY: null
REFERENCES: null